Cardiolipin Biosynthesis CL(18:4(6Z,9Z,12Z,15Z)/20:5(5Z,8Z,11Z,14Z,17Z)/14:0/16:0) (SMP0220245)

Organism: Homo sapiens
Category: Metabolic

Summary
Cardiolipin (CL) is an important component of the inner mitochondrial membrane where it constitutes about 20% of the total lipid composition. It is essential for the optimal function of numerous enzymes that are involved in mitochondrial energy metabolism (Wikipedia). Cardiolipin biosynthesis occurs mainly in the mitochondria, but there also exists an alternative synthesis route for CDP-diacylglycerol that takes place in the endoplasmic reticulum. This second route may supplement this pathway. All membrane-localized enzymes are coloured dark green in the image. First, dihydroxyacetone phosphate (or glycerone phosphate) from glycolysis is used by the cytosolic enzyme glycerol-3-phosphate dehydrogenase [NAD(+)] to synthesize sn-glycerol 3-phosphate. Second, the mitochondrial outer membrane enzyme glycerol-3-phosphate acyltransferase esterifies an acyl-group to the sn-1 position of sn-glycerol 3-phosphate to form 1-acyl-sn-glycerol 3-phosphate (lysophosphatidic acid or LPA). Third, the enzyme 1-acyl-sn-glycerol-3-phosphate acyltransferase converts LPA into phosphatidic acid (PA or 1,2-diacyl-sn-glycerol 3-phosphate) by esterifying an acyl-group to the sn-2 position of the glycerol backbone. PA is then transferred to the inner mitochondrial membrane to continue cardiolipin synthesis. Fourth, magnesium-dependent phosphatidate cytidylyltransferase catalyzes the conversion of PA into CDP-diacylglycerol. Fifth, CDP-diacylglycerol--glycerol-3-phosphate 3-phosphatidyltransferase synthesizes phosphatidylglycerophosphate (PGP). Sixth, phosphatidylglycerophosphatase and protein-tyrosine phosphatase dephosphorylates PGP to form phosphatidylglycerol (PG). Last, cardiolipin synthase catalyzes the synthesis of cardiolipin by transferring a phosphatidyl group from a second CDP-diacylglycerol to PG. It requires a divalent metal cation cofactor.

Reactions among these elements
1. Dihydroxyacetone phosphate + NADH => Glycerol 3-phosphate + NAD; enzyme: Glycerol-3-phosphate dehydrogenase [NAD(+)], cytoplasmic (GPD1)
2. Stearidonoyl-CoA + Glycerol 3-phosphate => Coenzyme A + LysoPA(18:4(6Z,9Z,12Z,15Z)/0:0); enzyme: Glycerol-3-phosphate acyltransferase (GPAM)
3. LysoPA(18:4(6Z,9Z,12Z,15Z)/0:0) + Eicosapentaenoyl-CoA => Coenzyme A + PA(18:4(6Z,9Z,12Z,15Z)/20:5(5Z,8Z,11Z,14Z,17Z)); enzyme: 1-Acyl-sn-glycerol-3-phosphate acyltransferase epsilon

Proteins
Glycerol-3-phosphate dehydrogenase [NAD(+)], cytoplasmic (GPD1, P21695); 1-Acyl-sn-glycerol-3-phosphate acyltransferase epsilon (AGPAT5, Q9NUQ2); Phosphatidate cytidylyltransferase 2 (CDS2, O95674); CDP-diacylglycerol--glycerol-3-phosphate 3-phosphatidyltransferase, mitochondrial (PGS1, Q32NB8); Phosphatidylglycerophosphatase and protein-tyrosine phosphatase 1 (PTPMT1, Q8WUK0); Cardiolipin synthase (CRLS1, Q9UJA2); Glycerol-3-phosphate acyltransferase

Genes in the diagram
GPAM

Metabolites
CDP-DG(14:0/16:0); Coenzyme A; Cytidine monophosphate; Cytidine triphosphate; Dihydroxyacetone phosphate; Eicosapentaenoyl-CoA; Glycerol 3-phosphate; Hydrogen Ion; LysoPA(18:4(6Z,9Z,12Z,15Z)/0:0); NAD; NADH; PA(18:4(6Z,9Z,12Z,15Z)/20:5(5Z,8Z,11Z,14Z,17Z)); PG(16:0/16:0); Phosphate; Pyrophosphate; Stearidonoyl-CoA; Water

References
PMID 16678169, PMID 21173190, PMID 22409430, PMID 18238778, PMID 16460752, PMID 24549054, PMID 7772607, PMID 14702039, PMID 17974005